521097.5 (emmamglass/ProbioticsAndWomensHealth): Sphingolipid metabolism
Organism: Capnocytophaga ochracea DSM 7271
5 reactions and 12 genes.
The model file names no subsystems; reactions are grouped by the subsystem or pathway that their identifiers have in BiGG, VMH, KEGG or MetaCyc, so a group may be only a fragment of its pathway.
Gene identifiers with a prefix, such as coc:Coch_0195, appear to be sequence matches in KEGG and can belong to other species.

- LacCer + H2O <=> alpha-D-Galactose + Glucocerebroside in the cytosol. R06099 (EC 3.2.1.23), encoded by coc:Coch_0195 or coc:Coch_1807 or coc:Coch_1016 or coc:Coch_0590 or coc:Coch_1011 or alus:STSP2_02529.
- H2O + Glucocerebroside <=> Ceramide + ALPHA-D-GLUCOSE in the cytosol. D-Glucosyl-N-acylsphingosine glucohydrolase (EC 3.2.1.45), encoded by coc:Coch_0445.
- Ceramide + H2O <=> Sphingoid + Fatty acid in the cytosol. N-Acylsphingosine amidohydrolase (EC 3.5.1.23), encoded by win:WPG_1505.
- Sulfatide + H2O <=> Cerebroside + Sulfate + H+ in the cytosol. Sulfatide sulfohydrolase (EC 3.1.6.1, 3.1.6.8), encoded by btho:Btheta7330_04967 or ttf:THTE_0881 or spib:G8759_28460.
- 5-acetamido-3,5-dideoxy-D-glycero-beta-D-galacto-non-2-ulopyranosonate + Cerebroside <=> GM4 + H2O in the cytosol. Acylneuraminyl hydrolase (EC 3.2.1.18), encoded by coc:Coch_0016.